Citric acid cycle in Homo sapiens
Subsystem of Recon3D_Harvey_Used_in_Script_120502 (opencobra/COBRA.papers), a genome-scale metabolic model of Homo sapiens. It holds 20 reactions and 28 genes.

1. ATP-Citrate Lyase (ACITL), EC 2.3.3.8, 4.1.3.6
   ATP C10H12N5O13P3 + Coenzyme A + Citrate → ADP C10H12N5O10P2 + Phosphate + Acetyl-CoA + Oxaloacetate  (cytosol)
   Genes: ACLY or ACLY

2. Malate Dehydrogenase (MDH), EC 1.1.1.299, 1.1.1.37
   Nicotinamide adenine dinucleotide + L-Malate ⇌ H+ + Nicotinamide adenine dinucleotide - reduced + Oxaloacetate  (cytosol)
   Genes: MDH1B or MDH1

3. Isocitrate Dehydrogenase (NADP+) (ICDHyp), EC 1.1.1.42
   Nicotinamide adenine dinucleotide phosphate + Isocitrate → 2-Oxoglutarate + CO2 + Nicotinamide adenine dinucleotide phosphate - reduced  (peroxisome)
   Genes: IDH1

4. Succinate Dehydrogenase (SUCD1m), EC 1.3.5.1
   Flavin adenine dinucleotide oxidized + Succinate ⇌ Flavin adenine dinucleotide reduced + Fumarate  (mitochondrion)
   Genes: SDHA and SDHD and SDHC and SDHB

5. Fumarase, Mitochondrial (FUMm), EC 4.2.1.2
   H2O + Fumarate ⇌ L-Malate  (mitochondrion)
   Genes: FH

6. Malate Dehydrogenase, Mitochondrial (MDHm), EC 1.1.1.299, 1.1.1.37
   Nicotinamide adenine dinucleotide + L-Malate ⇌ H+ + Nicotinamide adenine dinucleotide - reduced + Oxaloacetate  (mitochondrion)
   Genes: MDH2 or MDH1

7. Citrate Synthase (CSm), EC 2.3.3.1, 2.3.3.16, 2.3.3.3
   H2O + Acetyl-CoA + Oxaloacetate → H+ + Coenzyme A + Citrate  (mitochondrion)
   Genes: CS or CS

8. Aconitate Hydratase (ACONTm), EC 4.2.1.3
   Citrate ⇌ Isocitrate  (mitochondrion)
   Genes: ACO2 or ACO1

9. Isocitrate Dehydrogenase (NAD+) (ICDHxm), EC 1.1.1.286, 1.1.1.41
   Nicotinamide adenine dinucleotide + Isocitrate → 2-Oxoglutarate + Nicotinamide adenine dinucleotide - reduced + CO2  (mitochondrion)
   Genes: (IDH3G and IDH3B and IDH3A) or (IDH3B and IDH3G and IDH3A) or (IDH3B and IDH3G and IDH3A) or (IDH3B and IDH3G and IDH3A) or (IDH3G and IDH3A and IDH3B) or (IDH3G and IDH3A and IDH3B)

10. 2-Oxoglutarate Dehydrogenase (AKGDm), EC 1.2.1.52, 1.2.4.2, 1.8.1.4
   2-Oxoglutarate + Nicotinamide adenine dinucleotide + Coenzyme A → Nicotinamide adenine dinucleotide - reduced + CO2 + Succinyl-CoA  (mitochondrion)
   Genes: (OGDH and DLD and PDHX and DLST) or (OGDH and DLD and PDHX and DLST)

11. Succinate- Coenzyme A Ligase (GDP-Forming) (SUCOAS1m), EC 6.2.1.4
   Coenzyme A + GTP C10H12N5O14P3 + Succinate ⇌ Phosphate + GDP C10H12N5O11P2 + Succinyl-CoA  (mitochondrion)
   Genes: SUCLG1 and SUCLG2

12. Succinate- Coenzyme A Ligase (ADP-Forming) (SUCOASm), EC 6.2.1.5
   Coenzyme A + ATP C10H12N5O13P3 + Succinate ⇌ ADP C10H12N5O10P2 + Phosphate + Succinyl-CoA  (mitochondrion)
   Genes: SUCLG1 and SUCLA2

13. Isocitrate Dehydrogenase (NADP+) (ICDHyrm)
   Nicotinamide adenine dinucleotide phosphate + Isocitrate ⇌ Nicotinamide adenine dinucleotide phosphate - reduced + 2-Oxoglutarate + CO2  (mitochondrion)
   Genes: IDH2

14. L-Alanine:2-Oxoglutarate Aminotransferase (r0081)
   2-Oxoglutarate + L-Alanine ⇌ L-Glutamate + Pyruvate  (mitochondrion)
   Genes: GPT2 or GPT

15. Succinate:Ubiquinone Oxidoreductase (r0509)
   Ubiquinone-10 + Succinate → Ubiquinol-10 + Fumarate  (mitochondrion)
   Genes: SDHA and SDHB and SDHC and SDHD

16. Malate Dehydrogenase, Peroxisomal (MDHx)
   Nicotinamide adenine dinucleotide + L-Malate ⇌ H+ + Nicotinamide adenine dinucleotide - reduced + Oxaloacetate  (peroxisome)

17. Aconitase (ACONT), EC 4.2.1.3
   Citrate ⇌ Isocitrate  (cytosol)
   Genes: IREB2 or ACO1

18. Isocitrate Dehydrogenase (NADP) (ICDHy)
   Nicotinamide adenine dinucleotide phosphate + Isocitrate → Nicotinamide adenine dinucleotide phosphate - reduced + 2-Oxoglutarate + CO2  (cytosol)
   Genes: IDH1

19. Fumarase (FUM), EC 4.2.1.2
   H2O + Fumarate ⇌ L-Malate  (cytosol)
   Genes: FH

20. Citrate Lyase (CITL), EC 4.1.3.6
   Citrate → Acetate + Oxaloacetate  (cytosol)
   Genes: CLYBL or CLYBL

Genes: ACLY, ACO2, ACO1, OGDH, DLD, PDHX, DLST, CS, FH, IDH3G, IDH3B, IDH3A, IDH1, IDH2, MDH2, MDH1, SDHA, SDHD, SDHC, SDHB, SUCLG1, SUCLG2, SUCLA2, GPT2, GPT, IREB2, CLYBL, MDH1B